tRNA charging in Pseudomonas aeruginosa PAO1
Subsystem of pair4_20-220GAP (csiro/PLUM), a genome-scale metabolic model of Pseudomonas aeruginosa PAO1. It holds 17 reactions and 21 genes.
The model file names no subsystems; reactions are grouped by the subsystem or pathway that their identifiers have in BiGG, VMH, KEGG or MetaCyc, so a group may be only a fragment of its pathway.

reaction | equation | compartment | EC | gene rule | PMID
ALATRS: Alanyl-tRNA synthetase | L-Alanine + ATP + tRNA(Ala) <=> L-Alanyl-tRNA(Ala) + AMP + Diphosphate | cytosol | 6.1.1.7 | alaS [PA0903] | -
ARGTRS: Arginyl-tRNA synthetase | L-Arginine + ATP + tRNA(Arg) => AMP + L-Arginyl-tRNA(Arg) + Diphosphate | cytosol | 6.1.1.19 | argS [PA5051] | -
ASPTRS: Aspartyl-tRNA synthetase | L-Aspartate + ATP + tRNA(Asp) => AMP + L-Aspartyl-tRNA(Asp) + Diphosphate | cytosol | 6.1.1.12, 6.1.1.23 | aspS [PA0963] | -
CYSTRS: Cysteinyl-tRNA synthetase | ATP + L-Cysteine + tRNA(Cys) => AMP + L-Cysteinyl-tRNA(Cys) + Diphosphate | cytosol | 6.1.1.15, 6.1.1.16 | cysS [PA1795] | -
GLYTRS: Glycyl-tRNA synthetase | ATP + Glycine + tRNA(Gly) => AMP + Glycyl-tRNA(Gly) + Diphosphate | cytosol | 6.1.1.14 | glyQ [PA0009] and glyS [PA0008] | -
HISTRS: Histidyl-tRNA synthetase | ATP + L-Histidine + tRNA(His) => AMP + L-Histidyl-tRNA(His) + Diphosphate | cytosol | 6.1.1.21 | PA4939 or hisS [PA3802] | -
ILETRS: Isoleucyl-tRNA synthetase | ATP + L-Isoleucine + tRNA(Ile) => AMP + L-Isoleucyl-tRNA(Ile) + Diphosphate | cytosol | 6.1.1.5 | ileS [PA4560] | -
LEUTRS: Leucyl-tRNA synthetase | ATP + L-Leucine + tRNA(Leu) => AMP + L-Leucyl-tRNA(Leu) + Diphosphate | cytosol | 6.1.1.4 | leuS [PA3987] | -
LYSTRS: Lysyl-tRNA synthetase | ATP + L-Lysine + tRNA(Lys) => AMP + L-Lysine-tRNA (Lys) + Diphosphate | cytosol | 6.1.1.6 | lysS [PA3700] | -
METTRS: Methionyl-tRNA synthetase | ATP + L-Methionine + tRNA(Met) => AMP + L-Methionyl-tRNA (Met) + Diphosphate | cytosol | 6.1.1.10 | metG [PA3482] | -
PHETRS: Phenylalanyl-tRNA synthetase | ATP + L-Phenylalanine + tRNA(Phe) => AMP + L-Phenylalanyl-tRNA(Phe) + Diphosphate | cytosol | 6.1.1.20 | pheS [PA2740] and pheT [PA2739] | -
PROTRS: Prolyl-tRNA synthetase | ATP + L-Proline + tRNA(Pro) => AMP + Diphosphate + L-Prolyl-tRNA(Pro) | cytosol | 6.1.1.15 | proS [PA0956] | -
SERTRS: Seryl-tRNA synthetase | ATP + L-Serine + tRNA(Ser) => AMP + Diphosphate + L-Seryl-tRNA(Ser) | cytosol | 6.1.1.11 | serS [PA2612] | -
THRTRS: Threonyl-tRNA synthetase | ATP + L-Threonine + tRNA(Thr) => AMP + Diphosphate + L-Threonyl-tRNA(Thr) | cytosol | 6.1.1.3 | thrS [PA2744] | -
TRPTRS: Tryptophanyl-tRNA synthetase | ATP + tRNA(Trp) + L-Tryptophan => AMP + Diphosphate + L-Tryptophanyl-tRNA(Trp) | cytosol | 6.1.1.2 | trpS [PA4439] | -
TYRTRS: Tyrosyl-tRNA synthetase | ATP + tRNA(Tyr) + L-Tyrosine => AMP + Diphosphate + L-Tyrosyl-tRNA(Tyr) | cytosol | 6.1.1.1 | tyrS [PA4138] or tyrZ [PA0668] | -
VALTRS: Valyl-tRNA synthetase | ATP + tRNA(Val) + L-Valine => AMP + Diphosphate + L-Valyl-tRNA(Val) | cytosol | 6.1.1.9 | valS [PA3834] | -